Lactobacillus casei 32G (Tjmoutinho/Lactobacillus): Glycerophospholipid metabolism
Organism: Lacticaseibacillus casei 32G
10 reactions and 9 genes.
The model file names no subsystems; reactions are grouped by the subsystem or pathway that their identifiers have in BiGG, VMH, KEGG or MetaCyc, so a group may be only a fragment of its pathway.

- H2O + Glycerophosphocholine → H+ + Glycerol-3-phosphate + Choline in the cytosol. sn-Glycero-3-phosphocholine glycerophosphohydrolase (EC 3.1.4.2, 3.1.4.46), encoded by 1051652_._3_._peg_._1994 or 1051652_._3_._peg_._2995 or 1051652_._3_._peg_._917.
- NADP + Glycerol-3-phosphate ⇌ NADPH + H+ + Glycerone-phosphate in the cytosol. sn-Glycerol-3-phosphate:NADP+ 2-oxidoreductase (EC 1.1.1.94), encoded by 1051652_._3_._peg_._1027 or 1051652_._3_._peg_._1027.
- NAD + Glycerol-3-phosphate ⇌ NADH + H+ + Glycerone-phosphate in the cytosol. sn-Glycerol-3-phosphate:NAD+ 2-oxidoreductase (EC 1.1.1.8, 1.1.1.94), encoded by 1051652_._3_._peg_._1027 or 1051652_._3_._peg_._1027.
- Glycerone-phosphate + Acyl-CoA ⇌ CoA + Acylglycerone phosphate in the cytosol. Acyl-CoA:glycerone-phosphate O-acyltransferase (EC 2.3.1.42), encoded by 1051652_._3_._peg_._623.
- FAD + H+ + Glycerol-3-phosphate ⇌ Glycerone-phosphate + FADH2 in the cytosol. sn-Glycerol-3-phosphate:(acceptor) 2-oxidoreductase (EC 1.1.5.3, 1.1.99.5), encoded by 1051652_._3_._peg_._726.
- H2O + Glycerophosphoethanolamine ⇌ H+ + Glycerol-3-phosphate + Aminoethanol in the cytosol. sn-Glycero-3-phosphoethanolamine glycerophosphohydrolase (EC 3.1.4.2, 3.1.4.46), encoded by 1051652_._3_._peg_._1994 or 1051652_._3_._peg_._2995 or 1051652_._3_._peg_._917.
- CTP + Glycerol-3-phosphate → PPi + CDPglycerol in the cytosol. CTP:sn-glycerol-3-phosphate cytidylyltransferase (EC 2.7.7.39), no gene assigned.
- Aminoethanol ⇌ NH3 + Acetaldehyde in the cytosol. ethanolamine ammonia-lyase (acetaldehyde-forming) (EC 4.3.1.7), encoded by 1051652_._3_._peg_._1235.
- ATP + Choline ⇌ ADP + H+ + Phosphocholine in the cytosol. ATP:choline phosphotransferase (EC 2.7.1.32), encoded by 1051652_._3_._peg_._1713.
- CTP + Phosphoethanolamine ⇌ PPi + CDPethanolamine in the cytosol. CTP:ethanolamine-phosphate cytidylyltransferase (EC 2.7.7.14), encoded by 1051652_._3_._peg_._1943.

Genes: 1051652_._3_._peg_._1235, 1051652_._3_._peg_._1027, 1051652_._3_._peg_._1994, 1051652_._3_._peg_._2995, 1051652_._3_._peg_._917, 1051652_._3_._peg_._1943, 1051652_._3_._peg_._1713, 1051652_._3_._peg_._623, 1051652_._3_._peg_._726